Organism: Homo sapiens

Associated metabolites
PA(20:4(5Z,8Z,11Z,13E)+=O(15)/18:4(6Z,9Z,12Z,15Z)); PA(20:4(5Z,8Z,11Z,13E)+=O(15)/19:0); PA(20:4(5Z,8Z,11Z,13E)+=O(15)/19:2(10Z,13Z)); PA(20:4(5Z,8Z,11Z,13E)+=O(15)/20:0); PA(20:4(5Z,8Z,11Z,13E)+=O(15)/20:1(11Z)); PA(20:4(5Z,8Z,11Z,13E)+=O(15)/20:2(11Z,14Z)); PA(20:4(5Z,8Z,11Z,13E)+=O(15)/20:3(5Z,8Z,11Z)); PA(20:4(5Z,8Z,11Z,13E)+=O(15)/20:3(8Z,11Z,14Z)); PA(20:4(5Z,8Z,11Z,13E)+=O(15)/20:4(5Z,8Z,11Z,14Z)); PA(20:4(5Z,8Z,11Z,13E)+=O(15)/20:4(8Z,11Z,14Z,17Z)); PA(20:4(5Z,8Z,11Z,13E)+=O(15)/20:5(5Z,8Z,11Z,14Z,17Z)); PA(20:4(5Z,8Z,11Z,13E)+=O(15)/21:0); PA(20:4(5Z,8Z,11Z,13E)+=O(15)/22:0); PA(20:4(5Z,8Z,11Z,13E)+=O(15)/22:1(13Z)); PA(20:4(5Z,8Z,11Z,13E)+=O(15)/22:2(13Z,16Z)); PA(20:4(5Z,8Z,11Z,13E)+=O(15)/22:4(7Z,10Z,13Z,16Z)); PA(20:4(5Z,8Z,11Z,13E)+=O(15)/22:5(4Z,7Z,10Z,13Z,16Z)); PA(20:4(5Z,8Z,11Z,13E)+=O(15)/22:5(7Z,10Z,13Z,16Z,19Z)); PA(20:4(5Z,8Z,11Z,13E)+=O(15)/22:6(4Z,7Z,10Z,13Z,16Z,19Z)); PA(20:4(5Z,8Z,11Z,13E)+=O(15)/24:0); PA(20:4(5Z,8Z,11Z,13E)+=O(15)/24:1(15Z)); PA(20:4(5Z,8Z,11Z,13E)+=O(15)/2:0); PA(20:4(5Z,8Z,11Z,13E)+=O(15)/8:0); PA(20:4(5Z,8Z,11Z,13E)+=O(15)/a-13:0); PA(20:4(5Z,8Z,11Z,13E)+=O(15)/a-15:0); PA(20:4(5Z,8Z,11Z,13E)+=O(15)/a-17:0); PA(20:4(5Z,8Z,11Z,13E)+=O(15)/a-21:0); PA(20:4(5Z,8Z,11Z,13E)+=O(15)/a-25:0); PA(20:4(5Z,8Z,11Z,13E)+=O(15)/i-12:0); PA(20:4(5Z,8Z,11Z,13E)+=O(15)/i-13:0); PA(20:4(5Z,8Z,11Z,13E)+=O(15)/i-14:0); PA(20:4(5Z,8Z,11Z,13E)+=O(15)/i-15:0); PA(20:4(5Z,8Z,11Z,13E)+=O(15)/i-16:0); PA(20:4(5Z,8Z,11Z,13E)+=O(15)/i-17:0); PA(20:4(5Z,8Z,11Z,13E)+=O(15)/i-18:0); PA(20:4(5Z,8Z,11Z,13E)+=O(15)/i-19:0); PA(20:4(5Z,8Z,11Z,13E)+=O(15)/i-20:0); PA(20:4(5Z,8Z,11Z,13E)+=O(15)/i-21:0); PA(20:4(5Z,8Z,11Z,13E)+=O(15)/i-22:0); PA(20:4(5Z,8Z,11Z,13E)+=O(15)/i-24:0); PA(20:4(5Z,8Z,11Z,13E)+=O(15)/P-16:0); PA(20:4(5Z,8Z,11Z,13E)-OH(15S)/10:0); PA(20:4(5Z,8Z,11Z,13E)-OH(15S)/12:0); PA(20:4(5Z,8Z,11Z,13E)-OH(15S)/13:0); PA(20:4(5Z,8Z,11Z,13E)-OH(15S)/14:0); PA(20:4(5Z,8Z,11Z,13E)-OH(15S)/14:1(9Z)); PA(20:4(5Z,8Z,11Z,13E)-OH(15S)/15:0); PA(20:4(5Z,8Z,11Z,13E)-OH(15S)/16:0); PA(20:4(5Z,8Z,11Z,13E)-OH(15S)/16:1(9Z)); PA(20:4(5Z,8Z,11Z,13E)-OH(15S)/17:0); PA(20:4(5Z,8Z,11Z,13E)-OH(15S)/18:0); PA(20:4(5Z,8Z,11Z,13E)-OH(15S)/18:1(11Z)); PA(20:4(5Z,8Z,11Z,13E)-OH(15S)/18:1(9Z)); PA(20:4(5Z,8Z,11Z,13E)-OH(15S)/18:2(9Z,11Z)); PA(20:4(5Z,8Z,11Z,13E)-OH(15S)/18:2(9Z,12Z)); PA(20:4(5Z,8Z,11Z,13E)-OH(15S)/18:3(6Z,9Z,12Z)); PA(20:4(5Z,8Z,11Z,13E)-OH(15S)/18:3(9Z,12Z,15Z)); PA(20:4(5Z,8Z,11Z,13E)-OH(15S)/18:4(6Z,9Z,12Z,15Z)); PA(20:4(5Z,8Z,11Z,13E)-OH(15S)/19:0); PA(20:4(5Z,8Z,11Z,13E)-OH(15S)/19:2(10Z,13Z)); PA(20:4(5Z,8Z,11Z,13E)-OH(15S)/20:0); PA(20:4(5Z,8Z,11Z,13E)-OH(15S)/20:1(11Z)); PA(20:4(5Z,8Z,11Z,13E)-OH(15S)/20:2(11Z,14Z)); PA(20:4(5Z,8Z,11Z,13E)-OH(15S)/20:3(5Z,8Z,11Z)); PA(20:4(5Z,8Z,11Z,13E)-OH(15S)/20:3(8Z,11Z,14Z)); PA(20:4(5Z,8Z,11Z,13E)-OH(15S)/20:4(5Z,8Z,11Z,14Z)); PA(20:4(5Z,8Z,11Z,13E)-OH(15S)/20:4(8Z,11Z,14Z,17Z)); PA(20:4(5Z,8Z,11Z,13E)-OH(15S)/20:5(5Z,8Z,11Z,14Z,17Z)); PA(20:4(5Z,8Z,11Z,13E)-OH(15S)/21:0); PA(20:4(5Z,8Z,11Z,13E)-OH(15S)/22:0); PA(20:4(5Z,8Z,11Z,13E)-OH(15S)/22:1(13Z)); PA(20:4(5Z,8Z,11Z,13E)-OH(15S)/22:2(13Z,16Z)); PA(20:4(5Z,8Z,11Z,13E)-OH(15S)/22:4(7Z,10Z,13Z,16Z)); PA(20:4(5Z,8Z,11Z,13E)-OH(15S)/22:5(4Z,7Z,10Z,13Z,16Z)); PA(20:4(5Z,8Z,11Z,13E)-OH(15S)/22:5(7Z,10Z,13Z,16Z,19Z)); PA(20:4(5Z,8Z,11Z,13E)-OH(15S)/22:6(4Z,7Z,10Z,13Z,16Z,19Z)); PA(20:4(5Z,8Z,11Z,13E)-OH(15S)/24:0); PA(20:4(5Z,8Z,11Z,13E)-OH(15S)/24:1(15Z)); PA(20:4(5Z,8Z,11Z,13E)-OH(15S)/2:0); PA(20:4(5Z,8Z,11Z,13E)-OH(15S)/8:0); PA(20:4(5Z,8Z,11Z,13E)-OH(15S)/a-13:0); PA(20:4(5Z,8Z,11Z,13E)-OH(15S)/a-15:0); PA(20:4(5Z,8Z,11Z,13E)-OH(15S)/a-17:0); PA(20:4(5Z,8Z,11Z,13E)-OH(15S)/a-21:0); PA(20:4(5Z,8Z,11Z,13E)-OH(15S)/a-25:0); PA(20:4(5Z,8Z,11Z,13E)-OH(15S)/i-12:0); PA(20:4(5Z,8Z,11Z,13E)-OH(15S)/i-13:0); PA(20:4(5Z,8Z,11Z,13E)-OH(15S)/i-14:0); PA(20:4(5Z,8Z,11Z,13E)-OH(15S)/i-15:0); PA(20:4(5Z,8Z,11Z,13E)-OH(15S)/i-16:0); PA(20:4(5Z,8Z,11Z,13E)-OH(15S)/i-17:0); PA(20:4(5Z,8Z,11Z,13E)-OH(15S)/i-18:0); PA(20:4(5Z,8Z,11Z,13E)-OH(15S)/i-19:0); PA(20:4(5Z,8Z,11Z,13E)-OH(15S)/i-20:0); PA(20:4(5Z,8Z,11Z,13E)-OH(15S)/i-21:0); PA(20:4(5Z,8Z,11Z,13E)-OH(15S)/i-22:0); PA(20:4(5Z,8Z,11Z,13E)-OH(15S)/i-24:0); PA(20:4(5Z,8Z,11Z,13E)-OH(15S)/P-16:0); PA(20:4(5Z,8Z,11Z,14Z)-OH(16R)/10:0); PA(20:4(5Z,8Z,11Z,14Z)-OH(16R)/12:0); PA(20:4(5Z,8Z,11Z,14Z)-OH(16R)/13:0); PA(20:4(5Z,8Z,11Z,14Z)-OH(16R)/14:0); PA(20:4(5Z,8Z,11Z,14Z)-OH(16R)/14:1(9Z)); PA(20:4(5Z,8Z,11Z,14Z)-OH(16R)/15:0); PA(20:4(5Z,8Z,11Z,14Z)-OH(16R)/16:0); PA(20:4(5Z,8Z,11Z,14Z)-OH(16R)/16:1(9Z)); PA(20:4(5Z,8Z,11Z,14Z)-OH(16R)/17:0); PA(20:4(5Z,8Z,11Z,14Z)-OH(16R)/18:0); PA(20:4(5Z,8Z,11Z,14Z)-OH(16R)/18:1(11Z)); PA(20:4(5Z,8Z,11Z,14Z)-OH(16R)/18:1(9Z)); PA(20:4(5Z,8Z,11Z,14Z)-OH(16R)/18:2(9Z,11Z)); PA(20:4(5Z,8Z,11Z,14Z)-OH(16R)/18:2(9Z,12Z)); PA(20:4(5Z,8Z,11Z,14Z)-OH(16R)/18:3(6Z,9Z,12Z)); PA(20:4(5Z,8Z,11Z,14Z)-OH(16R)/18:3(9Z,12Z,15Z)); PA(20:4(5Z,8Z,11Z,14Z)-OH(16R)/18:4(6Z,9Z,12Z,15Z)); PA(20:4(5Z,8Z,11Z,14Z)-OH(16R)/19:0); PA(20:4(5Z,8Z,11Z,14Z)-OH(16R)/19:2(10Z,13Z)); PA(20:4(5Z,8Z,11Z,14Z)-OH(16R)/20:0); PA(20:4(5Z,8Z,11Z,14Z)-OH(16R)/20:1(11Z)); PA(20:4(5Z,8Z,11Z,14Z)-OH(16R)/20:2(11Z,14Z)); PA(20:4(5Z,8Z,11Z,14Z)-OH(16R)/20:3(5Z,8Z,11Z)); PA(20:4(5Z,8Z,11Z,14Z)-OH(16R)/20:3(8Z,11Z,14Z)); PA(20:4(5Z,8Z,11Z,14Z)-OH(16R)/20:4(5Z,8Z,11Z,14Z)); PA(20:4(5Z,8Z,11Z,14Z)-OH(16R)/20:4(8Z,11Z,14Z,17Z)); PA(20:4(5Z,8Z,11Z,14Z)-OH(16R)/20:5(5Z,8Z,11Z,14Z,17Z)); PA(20:4(5Z,8Z,11Z,14Z)-OH(16R)/21:0); PA(20:4(5Z,8Z,11Z,14Z)-OH(16R)/22:0); PA(20:4(5Z,8Z,11Z,14Z)-OH(16R)/22:1(13Z)); PA(20:4(5Z,8Z,11Z,14Z)-OH(16R)/22:2(13Z,16Z)); PA(20:4(5Z,8Z,11Z,14Z)-OH(16R)/22:4(7Z,10Z,13Z,16Z)); PA(20:4(5Z,8Z,11Z,14Z)-OH(16R)/22:5(4Z,7Z,10Z,13Z,16Z)); PA(20:4(5Z,8Z,11Z,14Z)-OH(16R)/22:5(7Z,10Z,13Z,16Z,19Z)); PA(20:4(5Z,8Z,11Z,14Z)-OH(16R)/22:6(4Z,7Z,10Z,13Z,16Z,19Z)); PA(20:4(5Z,8Z,11Z,14Z)-OH(16R)/24:0); PA(20:4(5Z,8Z,11Z,14Z)-OH(16R)/24:1(15Z)); PA(20:4(5Z,8Z,11Z,14Z)-OH(16R)/2:0); PA(20:4(5Z,8Z,11Z,14Z)-OH(16R)/8:0); PA(20:4(5Z,8Z,11Z,14Z)-OH(16R)/a-13:0); PA(20:4(5Z,8Z,11Z,14Z)-OH(16R)/a-15:0); PA(20:4(5Z,8Z,11Z,14Z)-OH(16R)/a-17:0); PA(20:4(5Z,8Z,11Z,14Z)-OH(16R)/a-21:0); PA(20:4(5Z,8Z,11Z,14Z)-OH(16R)/a-25:0); PA(20:4(5Z,8Z,11Z,14Z)-OH(16R)/i-12:0); PA(20:4(5Z,8Z,11Z,14Z)-OH(16R)/i-13:0); PA(20:4(5Z,8Z,11Z,14Z)-OH(16R)/i-14:0); PA(20:4(5Z,8Z,11Z,14Z)-OH(16R)/i-15:0); PA(20:4(5Z,8Z,11Z,14Z)-OH(16R)/i-16:0); PA(20:4(5Z,8Z,11Z,14Z)-OH(16R)/i-17:0); PA(20:4(5Z,8Z,11Z,14Z)-OH(16R)/i-18:0); PA(20:4(5Z,8Z,11Z,14Z)-OH(16R)/i-19:0); PA(20:4(5Z,8Z,11Z,14Z)-OH(16R)/i-20:0); PA(20:4(5Z,8Z,11Z,14Z)-OH(16R)/i-21:0); PA(20:4(5Z,8Z,11Z,14Z)-OH(16R)/i-22:0); PA(20:4(5Z,8Z,11Z,14Z)-OH(16R)/i-24:0); PA(20:4(5Z,8Z,11Z,14Z)-OH(16R)/P-16:0); PA(20:4(5Z,8Z,11Z,14Z)-OH(17)/10:0); PA(20:4(5Z,8Z,11Z,14Z)-OH(17)/12:0); PA(20:4(5Z,8Z,11Z,14Z)-OH(17)/13:0); PA(20:4(5Z,8Z,11Z,14Z)-OH(17)/14:0); PA(20:4(5Z,8Z,11Z,14Z)-OH(17)/14:1(9Z)); PA(20:4(5Z,8Z,11Z,14Z)-OH(17)/15:0); PA(20:4(5Z,8Z,11Z,14Z)-OH(17)/16:0); PA(20:4(5Z,8Z,11Z,14Z)-OH(17)/16:1(9Z)); PA(20:4(5Z,8Z,11Z,14Z)-OH(17)/17:0); PA(20:4(5Z,8Z,11Z,14Z)-OH(17)/18:0); PA(20:4(5Z,8Z,11Z,14Z)-OH(17)/18:1(11Z)); PA(20:4(5Z,8Z,11Z,14Z)-OH(17)/18:1(9Z)); PA(20:4(5Z,8Z,11Z,14Z)-OH(17)/18:2(9Z,11Z)); PA(20:4(5Z,8Z,11Z,14Z)-OH(17)/18:2(9Z,12Z)); PA(20:4(5Z,8Z,11Z,14Z)-OH(17)/18:3(6Z,9Z,12Z)); PA(20:4(5Z,8Z,11Z,14Z)-OH(17)/18:3(9Z,12Z,15Z)); PA(20:4(5Z,8Z,11Z,14Z)-OH(17)/18:4(6Z,9Z,12Z,15Z)); PA(20:4(5Z,8Z,11Z,14Z)-OH(17)/19:0); PA(20:4(5Z,8Z,11Z,14Z)-OH(17)/19:2(10Z,13Z)); PA(20:4(5Z,8Z,11Z,14Z)-OH(17)/20:0); PA(20:4(5Z,8Z,11Z,14Z)-OH(17)/20:1(11Z)); PA(20:4(5Z,8Z,11Z,14Z)-OH(17)/20:2(11Z,14Z)); PA(20:4(5Z,8Z,11Z,14Z)-OH(17)/20:3(5Z,8Z,11Z)); PA(20:4(5Z,8Z,11Z,14Z)-OH(17)/20:3(8Z,11Z,14Z)); PA(20:4(5Z,8Z,11Z,14Z)-OH(17)/20:4(5Z,8Z,11Z,14Z)); PA(20:4(5Z,8Z,11Z,14Z)-OH(17)/20:4(8Z,11Z,14Z,17Z)); PA(20:4(5Z,8Z,11Z,14Z)-OH(17)/20:5(5Z,8Z,11Z,14Z,17Z)); PA(20:4(5Z,8Z,11Z,14Z)-OH(17)/21:0); PA(20:4(5Z,8Z,11Z,14Z)-OH(17)/22:0); PA(20:4(5Z,8Z,11Z,14Z)-OH(17)/22:1(13Z)); PA(20:4(5Z,8Z,11Z,14Z)-OH(17)/22:2(13Z,16Z)); PA(20:4(5Z,8Z,11Z,14Z)-OH(17)/22:4(7Z,10Z,13Z,16Z)); PA(20:4(5Z,8Z,11Z,14Z)-OH(17)/22:5(4Z,7Z,10Z,13Z,16Z)); PA(20:4(5Z,8Z,11Z,14Z)-OH(17)/22:5(7Z,10Z,13Z,16Z,19Z)); PA(20:4(5Z,8Z,11Z,14Z)-OH(17)/22:6(4Z,7Z,10Z,13Z,16Z,19Z)); PA(20:4(5Z,8Z,11Z,14Z)-OH(17)/24:0); PA(20:4(5Z,8Z,11Z,14Z)-OH(17)/24:1(15Z)); PA(20:4(5Z,8Z,11Z,14Z)-OH(17)/2:0); PA(20:4(5Z,8Z,11Z,14Z)-OH(17)/8:0); PA(20:4(5Z,8Z,11Z,14Z)-OH(17)/a-13:0); PA(20:4(5Z,8Z,11Z,14Z)-OH(17)/a-15:0); PA(20:4(5Z,8Z,11Z,14Z)-OH(17)/a-17:0); PA(20:4(5Z,8Z,11Z,14Z)-OH(17)/a-21:0); PA(20:4(5Z,8Z,11Z,14Z)-OH(17)/a-25:0); PA(20:4(5Z,8Z,11Z,14Z)-OH(17)/i-12:0); PA(20:4(5Z,8Z,11Z,14Z)-OH(17)/i-13:0); PA(20:4(5Z,8Z,11Z,14Z)-OH(17)/i-14:0); PA(20:4(5Z,8Z,11Z,14Z)-OH(17)/i-15:0); PA(20:4(5Z,8Z,11Z,14Z)-OH(17)/i-16:0); PA(20:4(5Z,8Z,11Z,14Z)-OH(17)/i-17:0); PA(20:4(5Z,8Z,11Z,14Z)-OH(17)/i-18:0); PA(20:4(5Z,8Z,11Z,14Z)-OH(17)/i-19:0); PA(20:4(5Z,8Z,11Z,14Z)-OH(17)/i-20:0); PA(20:4(5Z,8Z,11Z,14Z)-OH(17)/i-21:0); PA(20:4(5Z,8Z,11Z,14Z)-OH(17)/i-22:0); PA(20:4(5Z,8Z,11Z,14Z)-OH(17)/i-24:0); PA(20:4(5Z,8Z,11Z,14Z)-OH(17)/P-16:0); PA(20:4(5Z,8Z,11Z,14Z)-OH(18R)/10:0); PA(20:4(5Z,8Z,11Z,14Z)-OH(18R)/12:0); PA(20:4(5Z,8Z,11Z,14Z)-OH(18R)/13:0); PA(20:4(5Z,8Z,11Z,14Z)-OH(18R)/14:0); PA(20:4(5Z,8Z,11Z,14Z)-OH(18R)/14:1(9Z)); PA(20:4(5Z,8Z,11Z,14Z)-OH(18R)/15:0); PA(20:4(5Z,8Z,11Z,14Z)-OH(18R)/16:0); PA(20:4(5Z,8Z,11Z,14Z)-OH(18R)/16:1(9Z)); PA(20:4(5Z,8Z,11Z,14Z)-OH(18R)/17:0); PA(20:4(5Z,8Z,11Z,14Z)-OH(18R)/18:0); PA(20:4(5Z,8Z,11Z,14Z)-OH(18R)/18:1(11Z)); PA(20:4(5Z,8Z,11Z,14Z)-OH(18R)/18:1(9Z)); PA(20:4(5Z,8Z,11Z,14Z)-OH(18R)/18:2(9Z,11Z)); PA(20:4(5Z,8Z,11Z,14Z)-OH(18R)/18:2(9Z,12Z)); PA(20:4(5Z,8Z,11Z,14Z)-OH(18R)/18:3(6Z,9Z,12Z)); PA(20:4(5Z,8Z,11Z,14Z)-OH(18R)/18:3(9Z,12Z,15Z)); PA(20:4(5Z,8Z,11Z,14Z)-OH(18R)/18:4(6Z,9Z,12Z,15Z)); PA(20:4(5Z,8Z,11Z,14Z)-OH(18R)/19:0); PA(20:4(5Z,8Z,11Z,14Z)-OH(18R)/19:2(10Z,13Z)); PA(20:4(5Z,8Z,11Z,14Z)-OH(18R)/20:0); PA(20:4(5Z,8Z,11Z,14Z)-OH(18R)/20:1(11Z)); PA(20:4(5Z,8Z,11Z,14Z)-OH(18R)/20:2(11Z,14Z)); PA(20:4(5Z,8Z,11Z,14Z)-OH(18R)/20:3(5Z,8Z,11Z)); PA(20:4(5Z,8Z,11Z,14Z)-OH(18R)/20:3(8Z,11Z,14Z)); PA(20:4(5Z,8Z,11Z,14Z)-OH(18R)/20:4(5Z,8Z,11Z,14Z)); PA(20:4(5Z,8Z,11Z,14Z)-OH(18R)/20:4(8Z,11Z,14Z,17Z)); PA(20:4(5Z,8Z,11Z,14Z)-OH(18R)/20:5(5Z,8Z,11Z,14Z,17Z)); PA(20:4(5Z,8Z,11Z,14Z)-OH(18R)/21:0); PA(20:4(5Z,8Z,11Z,14Z)-OH(18R)/22:0); PA(20:4(5Z,8Z,11Z,14Z)-OH(18R)/22:1(13Z)); PA(20:4(5Z,8Z,11Z,14Z)-OH(18R)/22:2(13Z,16Z)); PA(20:4(5Z,8Z,11Z,14Z)-OH(18R)/22:4(7Z,10Z,13Z,16Z)); PA(20:4(5Z,8Z,11Z,14Z)-OH(18R)/22:5(4Z,7Z,10Z,13Z,16Z)); PA(20:4(5Z,8Z,11Z,14Z)-OH(18R)/22:5(7Z,10Z,13Z,16Z,19Z)); PA(20:4(5Z,8Z,11Z,14Z)-OH(18R)/22:6(4Z,7Z,10Z,13Z,16Z,19Z)); PA(20:4(5Z,8Z,11Z,14Z)-OH(18R)/24:0); PA(20:4(5Z,8Z,11Z,14Z)-OH(18R)/24:1(15Z)); PA(20:4(5Z,8Z,11Z,14Z)-OH(18R)/2:0); PA(20:4(5Z,8Z,11Z,14Z)-OH(18R)/8:0); PA(20:4(5Z,8Z,11Z,14Z)-OH(18R)/a-13:0); PA(20:4(5Z,8Z,11Z,14Z)-OH(18R)/a-15:0); PA(20:4(5Z,8Z,11Z,14Z)-OH(18R)/a-17:0); PA(20:4(5Z,8Z,11Z,14Z)-OH(18R)/a-21:0); PA(20:4(5Z,8Z,11Z,14Z)-OH(18R)/a-25:0); PA(20:4(5Z,8Z,11Z,14Z)-OH(18R)/i-12:0); PA(20:4(5Z,8Z,11Z,14Z)-OH(18R)/i-13:0); PA(20:4(5Z,8Z,11Z,14Z)-OH(18R)/i-14:0); PA(20:4(5Z,8Z,11Z,14Z)-OH(18R)/i-15:0); PA(20:4(5Z,8Z,11Z,14Z)-OH(18R)/i-16:0); PA(20:4(5Z,8Z,11Z,14Z)-OH(18R)/i-17:0); PA(20:4(5Z,8Z,11Z,14Z)-OH(18R)/i-18:0); PA(20:4(5Z,8Z,11Z,14Z)-OH(18R)/i-19:0); PA(20:4(5Z,8Z,11Z,14Z)-OH(18R)/i-20:0); PA(20:4(5Z,8Z,11Z,14Z)-OH(18R)/i-21:0); PA(20:4(5Z,8Z,11Z,14Z)-OH(18R)/i-22:0); PA(20:4(5Z,8Z,11Z,14Z)-OH(18R)/i-24:0); PA(20:4(5Z,8Z,11Z,14Z)-OH(18R)/P-16:0); PA(20:4(5Z,8Z,11Z,14Z)-OH(19S)/10:0); PA(20:4(5Z,8Z,11Z,14Z)-OH(19S)/12:0); PA(20:4(5Z,8Z,11Z,14Z)-OH(19S)/13:0); PA(20:4(5Z,8Z,11Z,14Z)-OH(19S)/14:0); PA(20:4(5Z,8Z,11Z,14Z)-OH(19S)/14:1(9Z)); PA(20:4(5Z,8Z,11Z,14Z)-OH(19S)/15:0); PA(20:4(5Z,8Z,11Z,14Z)-OH(19S)/16:0); PA(20:4(5Z,8Z,11Z,14Z)-OH(19S)/16:1(9Z)); PA(20:4(5Z,8Z,11Z,14Z)-OH(19S)/17:0); PA(20:4(5Z,8Z,11Z,14Z)-OH(19S)/18:0); PA(20:4(5Z,8Z,11Z,14Z)-OH(19S)/18:1(11Z)); PA(20:4(5Z,8Z,11Z,14Z)-OH(19S)/18:1(9Z)); PA(20:4(5Z,8Z,11Z,14Z)-OH(19S)/18:2(9Z,11Z)); PA(20:4(5Z,8Z,11Z,14Z)-OH(19S)/18:2(9Z,12Z)); PA(20:4(5Z,8Z,11Z,14Z)-OH(19S)/18:3(6Z,9Z,12Z)); PA(20:4(5Z,8Z,11Z,14Z)-OH(19S)/18:3(9Z,12Z,15Z)); PA(20:4(5Z,8Z,11Z,14Z)-OH(19S)/18:4(6Z,9Z,12Z,15Z)); PA(20:4(5Z,8Z,11Z,14Z)-OH(19S)/19:0); PA(20:4(5Z,8Z,11Z,14Z)-OH(19S)/19:2(10Z,13Z)); PA(20:4(5Z,8Z,11Z,14Z)-OH(19S)/20:0); PA(20:4(5Z,8Z,11Z,14Z)-OH(19S)/20:1(11Z)); PA(20:4(5Z,8Z,11Z,14Z)-OH(19S)/20:2(11Z,14Z)); PA(20:4(5Z,8Z,11Z,14Z)-OH(19S)/20:3(5Z,8Z,11Z)); PA(20:4(5Z,8Z,11Z,14Z)-OH(19S)/20:3(8Z,11Z,14Z)); PA(20:4(5Z,8Z,11Z,14Z)-OH(19S)/20:4(5Z,8Z,11Z,14Z)); PA(20:4(5Z,8Z,11Z,14Z)-OH(19S)/20:4(8Z,11Z,14Z,17Z)); PA(20:4(5Z,8Z,11Z,14Z)-OH(19S)/20:5(5Z,8Z,11Z,14Z,17Z)); PA(20:4(5Z,8Z,11Z,14Z)-OH(19S)/21:0); PA(20:4(5Z,8Z,11Z,14Z)-OH(19S)/22:0); PA(20:4(5Z,8Z,11Z,14Z)-OH(19S)/22:1(13Z)); PA(20:4(5Z,8Z,11Z,14Z)-OH(19S)/22:2(13Z,16Z)); PA(20:4(5Z,8Z,11Z,14Z)-OH(19S)/22:4(7Z,10Z,13Z,16Z)); PA(20:4(5Z,8Z,11Z,14Z)-OH(19S)/22:5(4Z,7Z,10Z,13Z,16Z)); PA(20:4(5Z,8Z,11Z,14Z)-OH(19S)/22:5(7Z,10Z,13Z,16Z,19Z)); PA(20:4(5Z,8Z,11Z,14Z)-OH(19S)/22:6(4Z,7Z,10Z,13Z,16Z,19Z)); PA(20:4(5Z,8Z,11Z,14Z)-OH(19S)/24:0); PA(20:4(5Z,8Z,11Z,14Z)-OH(19S)/24:1(15Z)); PA(20:4(5Z,8Z,11Z,14Z)-OH(19S)/2:0); PA(20:4(5Z,8Z,11Z,14Z)-OH(19S)/8:0); PA(20:4(5Z,8Z,11Z,14Z)-OH(19S)/a-13:0); PA(20:4(5Z,8Z,11Z,14Z)-OH(19S)/a-15:0); PA(20:4(5Z,8Z,11Z,14Z)-OH(19S)/a-17:0); PA(20:4(5Z,8Z,11Z,14Z)-OH(19S)/a-21:0); PA(20:4(5Z,8Z,11Z,14Z)-OH(19S)/a-25:0); PA(20:4(5Z,8Z,11Z,14Z)-OH(19S)/i-12:0); PA(20:4(5Z,8Z,11Z,14Z)-OH(19S)/i-13:0); PA(20:4(5Z,8Z,11Z,14Z)-OH(19S)/i-14:0); PA(20:4(5Z,8Z,11Z,14Z)-OH(19S)/i-15:0); PA(20:4(5Z,8Z,11Z,14Z)-OH(19S)/i-16:0); PA(20:4(5Z,8Z,11Z,14Z)-OH(19S)/i-17:0); PA(20:4(5Z,8Z,11Z,14Z)-OH(19S)/i-18:0); PA(20:4(5Z,8Z,11Z,14Z)-OH(19S)/i-19:0); PA(20:4(5Z,8Z,11Z,14Z)-OH(19S)/i-20:0); PA(20:4(5Z,8Z,11Z,14Z)-OH(19S)/i-21:0); PA(20:4(5Z,8Z,11Z,14Z)-OH(19S)/i-22:0); PA(20:4(5Z,8Z,11Z,14Z)-OH(19S)/i-24:0); PA(20:4(5Z,8Z,11Z,14Z)-OH(19S)/P-16:0); PA(20:4(5Z,8Z,11Z,14Z)-OH(20)/10:0); PA(20:4(5Z,8Z,11Z,14Z)-OH(20)/12:0); PA(20:4(5Z,8Z,11Z,14Z)-OH(20)/13:0); PA(20:4(5Z,8Z,11Z,14Z)-OH(20)/14:0); PA(20:4(5Z,8Z,11Z,14Z)-OH(20)/14:1(9Z)); PA(20:4(5Z,8Z,11Z,14Z)-OH(20)/15:0); PA(20:4(5Z,8Z,11Z,14Z)-OH(20)/16:0); PA(20:4(5Z,8Z,11Z,14Z)-OH(20)/16:1(9Z)); PA(20:4(5Z,8Z,11Z,14Z)-OH(20)/17:0); PA(20:4(5Z,8Z,11Z,14Z)-OH(20)/18:0); PA(20:4(5Z,8Z,11Z,14Z)-OH(20)/18:1(11Z)); PA(20:4(5Z,8Z,11Z,14Z)-OH(20)/18:1(9Z)); PA(20:4(5Z,8Z,11Z,14Z)-OH(20)/18:2(9Z,11Z)); PA(20:4(5Z,8Z,11Z,14Z)-OH(20)/18:2(9Z,12Z)); PA(20:4(5Z,8Z,11Z,14Z)-OH(20)/18:3(6Z,9Z,12Z)); PA(20:4(5Z,8Z,11Z,14Z)-OH(20)/18:3(9Z,12Z,15Z)); PA(20:4(5Z,8Z,11Z,14Z)-OH(20)/18:4(6Z,9Z,12Z,15Z)); PA(20:4(5Z,8Z,11Z,14Z)-OH(20)/19:0); PA(20:4(5Z,8Z,11Z,14Z)-OH(20)/19:2(10Z,13Z)); PA(20:4(5Z,8Z,11Z,14Z)-OH(20)/20:0); PA(20:4(5Z,8Z,11Z,14Z)-OH(20)/20:1(11Z)); PA(20:4(5Z,8Z,11Z,14Z)-OH(20)/20:2(11Z,14Z)); PA(20:4(5Z,8Z,11Z,14Z)-OH(20)/20:3(5Z,8Z,11Z)); PA(20:4(5Z,8Z,11Z,14Z)-OH(20)/20:3(8Z,11Z,14Z)); PA(20:4(5Z,8Z,11Z,14Z)-OH(20)/20:4(5Z,8Z,11Z,14Z)); PA(20:4(5Z,8Z,11Z,14Z)-OH(20)/20:4(8Z,11Z,14Z,17Z)); PA(20:4(5Z,8Z,11Z,14Z)-OH(20)/20:5(5Z,8Z,11Z,14Z,17Z)); PA(20:4(5Z,8Z,11Z,14Z)-OH(20)/21:0); PA(20:4(5Z,8Z,11Z,14Z)-OH(20)/22:0); PA(20:4(5Z,8Z,11Z,14Z)-OH(20)/22:1(13Z)); PA(20:4(5Z,8Z,11Z,14Z)-OH(20)/22:2(13Z,16Z)); PA(20:4(5Z,8Z,11Z,14Z)-OH(20)/22:4(7Z,10Z,13Z,16Z)); PA(20:4(5Z,8Z,11Z,14Z)-OH(20)/22:5(4Z,7Z,10Z,13Z,16Z)); PA(20:4(5Z,8Z,11Z,14Z)-OH(20)/22:5(7Z,10Z,13Z,16Z,19Z)); PA(20:4(5Z,8Z,11Z,14Z)-OH(20)/22:6(4Z,7Z,10Z,13Z,16Z,19Z)); PA(20:4(5Z,8Z,11Z,14Z)-OH(20)/24:0); PA(20:4(5Z,8Z,11Z,14Z)-OH(20)/24:1(15Z)); PA(20:4(5Z,8Z,11Z,14Z)-OH(20)/2:0); PA(20:4(5Z,8Z,11Z,14Z)-OH(20)/8:0); PA(20:4(5Z,8Z,11Z,14Z)-OH(20)/a-13:0); PA(20:4(5Z,8Z,11Z,14Z)-OH(20)/a-15:0); PA(20:4(5Z,8Z,11Z,14Z)-OH(20)/a-17:0); PA(20:4(5Z,8Z,11Z,14Z)-OH(20)/a-21:0); PA(20:4(5Z,8Z,11Z,14Z)-OH(20)/a-25:0); PA(20:4(5Z,8Z,11Z,14Z)-OH(20)/i-12:0); PA(20:4(5Z,8Z,11Z,14Z)-OH(20)/i-13:0); PA(20:4(5Z,8Z,11Z,14Z)-OH(20)/i-14:0); PA(20:4(5Z,8Z,11Z,14Z)-OH(20)/i-15:0); PA(20:4(5Z,8Z,11Z,14Z)-OH(20)/i-16:0); PA(20:4(5Z,8Z,11Z,14Z)-OH(20)/i-17:0); PA(20:4(5Z,8Z,11Z,14Z)-OH(20)/i-18:0); PA(20:4(5Z,8Z,11Z,14Z)-OH(20)/i-19:0); PA(20:4(5Z,8Z,11Z,14Z)-OH(20)/i-20:0); PA(20:4(5Z,8Z,11Z,14Z)-OH(20)/i-21:0); PA(20:4(5Z,8Z,11Z,14Z)-OH(20)/i-22:0); PA(20:4(5Z,8Z,11Z,14Z)-OH(20)/i-24:0); PA(20:4(5Z,8Z,11Z,14Z)-OH(20)/P-16:0); PA(20:4(5Z,8Z,11Z,14Z)/14:0); PA(20:4(5Z,8Z,11Z,14Z)/14:1(9Z)); PA(20:4(5Z,8Z,11Z,14Z)/15:0); PA(20:4(5Z,8Z,11Z,14Z)/16:0); PA(20:4(5Z,8Z,11Z,14Z)/16:1(9Z)); PA(20:4(5Z,8Z,11Z,14Z)/18:0); PA(20:4(5Z,8Z,11Z,14Z)/18:1(11Z)); PA(20:4(5Z,8Z,11Z,14Z)/18:1(12Z)-2OH(9,10)); PA(20:4(5Z,8Z,11Z,14Z)/18:1(12Z)-O(9S,10R)); PA(20:4(5Z,8Z,11Z,14Z)/18:1(9Z)); PA(20:4(5Z,8Z,11Z,14Z)/18:1(9Z)-O(12,13)); PA(20:4(5Z,8Z,11Z,14Z)/18:2(10E,12Z)+=O(9)); PA(20:4(5Z,8Z,11Z,14Z)/18:2(9Z,11E)+=O(13)); PA(20:4(5Z,8Z,11Z,14Z)/18:2(9Z,12Z)); PA(20:4(5Z,8Z,11Z,14Z)/18:3(10,12,15)-OH(9)); PA(20:4(5Z,8Z,11Z,14Z)/18:3(6Z,9Z,12Z)); PA(20:4(5Z,8Z,11Z,14Z)/18:3(9,11,15)-OH(13)); PA(20:4(5Z,8Z,11Z,14Z)/18:3(9Z,12Z,15Z)); PA(20:4(5Z,8Z,11Z,14Z)/18:4(6Z,9Z,12Z,15Z)); PA(20:4(5Z,8Z,11Z,14Z)/20:0); PA(20:4(5Z,8Z,11Z,14Z)/20:1(11Z)); PA(20:4(5Z,8Z,11Z,14Z)/20:2(11Z,14Z)); PA(20:4(5Z,8Z,11Z,14Z)/20:3(5Z,11Z,14Z)-O(8,9)); PA(20:4(5Z,8Z,11Z,14Z)/20:3(5Z,8Z,11Z)); PA(20:4(5Z,8Z,11Z,14Z)/20:3(5Z,8Z,11Z)-O(14R,15S)); PA(20:4(5Z,8Z,11Z,14Z)/20:3(5Z,8Z,14Z)-O(11S,12R)); PA(20:4(5Z,8Z,11Z,14Z)/20:3(6,8,11)-OH(5)); PA(20:4(5Z,8Z,11Z,14Z)/20:3(8Z,11Z,14Z)); PA(20:4(5Z,8Z,11Z,14Z)/20:3(8Z,11Z,14Z)-2OH(5,6)); PA(20:4(5Z,8Z,11Z,14Z)/20:3(8Z,11Z,14Z)-O(5,6)); PA(20:4(5Z,8Z,11Z,14Z)/20:4(5E,8Z,12Z,14Z)-OH(11R)); PA(20:4(5Z,8Z,11Z,14Z)/20:4(5Z,7E,11Z,14Z)-OH(9)); PA(20:4(5Z,8Z,11Z,14Z)/20:4(5Z,8Z,10E,14Z)-OH(12S)); PA(20:4(5Z,8Z,11Z,14Z)/20:4(5Z,8Z,11Z,13E)+=O(15)); PA(20:4(5Z,8Z,11Z,14Z)/20:4(5Z,8Z,11Z,13E)-OH(15S)); PA(20:4(5Z,8Z,11Z,14Z)/20:4(5Z,8Z,11Z,14Z)); PA(20:4(5Z,8Z,11Z,14Z)/20:4(5Z,8Z,11Z,14Z)-OH(16R)); PA(20:4(5Z,8Z,11Z,14Z)/20:4(5Z,8Z,11Z,14Z)-OH(17)); PA(20:4(5Z,8Z,11Z,14Z)/20:4(5Z,8Z,11Z,14Z)-OH(18R)); PA(20:4(5Z,8Z,11Z,14Z)/20:4(5Z,8Z,11Z,14Z)-OH(19S)); PA(20:4(5Z,8Z,11Z,14Z)/20:4(5Z,8Z,11Z,14Z)-OH(20)); PA(20:4(5Z,8Z,11Z,14Z)/20:4(6E,8Z,11Z,13E)-2OH(5S,15S)); PA(20:4(5Z,8Z,11Z,14Z)/20:4(6E,8Z,11Z,14Z)+=O(5)); PA(20:4(5Z,8Z,11Z,14Z)/20:4(6E,8Z,11Z,14Z)-OH(5S)); PA(20:4(5Z,8Z,11Z,14Z)/20:4(6Z,8E,10E,14Z)-2OH(5S,12R)); PA(20:4(5Z,8Z,11Z,14Z)/20:4(7E,9E,11Z,13E)-3OH(5S,6R,15S)); PA(20:4(5Z,8Z,11Z,14Z)/20:4(8Z,11Z,14Z,17Z)); PA(20:4(5Z,8Z,11Z,14Z)/20:4(8Z,11Z,14Z,17Z)-2OH(5S,6R)); PA(20:4(5Z,8Z,11Z,14Z)/20:5(5Z,8Z,10E,14Z,17Z)-OH(12)); PA(20:4(5Z,8Z,11Z,14Z)/20:5(5Z,8Z,11Z,14Z,16E)-OH(18)); PA(20:4(5Z,8Z,11Z,14Z)/20:5(5Z,8Z,11Z,14Z,16E)-OH(18R)); PA(20:4(5Z,8Z,11Z,14Z)/20:5(5Z,8Z,11Z,14Z,17Z)); PA(20:4(5Z,8Z,11Z,14Z)/20:5(6E,8Z,11Z,14Z,17Z)-OH(5)); PA(20:4(5Z,8Z,11Z,14Z)/20:5(7Z,9Z,11E,13E,17Z)-3OH(5,6,15)); PA(20:4(5Z,8Z,11Z,14Z)/22:0); PA(20:4(5Z,8Z,11Z,14Z)/22:1(13Z)); PA(20:4(5Z,8Z,11Z,14Z)/22:2(13Z,16Z)); PA(20:4(5Z,8Z,11Z,14Z)/22:4(7Z,10Z,13Z,16Z)); PA(20:4(5Z,8Z,11Z,14Z)/22:5(4Z,7Z,10Z,13Z,16Z)); PA(20:4(5Z,8Z,11Z,14Z)/22:5(4Z,7Z,10Z,13Z,19Z)-O(16,17)); PA(20:4(5Z,8Z,11Z,14Z)/22:5(7Z,10Z,13Z,16Z,19Z)); PA(20:4(5Z,8Z,11Z,14Z)/22:6(4Z,7Z,10Z,12E,16Z,19Z)-OH(14)); PA(20:4(5Z,8Z,11Z,14Z)/22:6(4Z,7Z,10Z,13E,15E,19Z)-OH(17)); PA(20:4(5Z,8Z,11Z,14Z)/22:6(4Z,7Z,10Z,13Z,16Z,19Z)); PA(20:4(5Z,8Z,11Z,14Z)/22:6(4Z,7Z,11E,13Z,15E,19Z)-2OH(10S,17)); PA(20:4(5Z,8Z,11Z,14Z)/22:6(4Z,8Z,10Z,13Z,16Z,19Z)-OH(7)); PA(20:4(5Z,8Z,11Z,14Z)/22:6(5Z,7Z,10Z,13Z,16Z,19Z)-OH(4)); PA(20:4(5Z,8Z,11Z,14Z)/22:6(5Z,8E,10Z,13Z,15E,19Z)-2OH(7S, 17S)); PA(20:4(5Z,8Z,11Z,14Z)/24:0); PA(20:4(5Z,8Z,11Z,14Z)/24:1(15Z)); PA(20:4(5Z,8Z,11Z,14Z)/5-iso PGF2VI); PA(20:4(5Z,8Z,11Z,14Z)/6 keto-PGF1alpha); PA(20:4(5Z,8Z,11Z,14Z)/LTE4); PA(20:4(5Z,8Z,11Z,14Z)/PGD1); PA(20:4(5Z,8Z,11Z,14Z)/PGD2); PA(20:4(5Z,8Z,11Z,14Z)/PGE1); PA(20:4(5Z,8Z,11Z,14Z)/PGE2); PA(20:4(5Z,8Z,11Z,14Z)/PGF1alpha); PA(20:4(5Z,8Z,11Z,14Z)/PGF2alpha); PA(20:4(5Z,8Z,11Z,14Z)/PGJ2); PA(20:4(5Z,8Z,11Z,14Z)/TXB2); PA(20:4(6E,8Z,11Z,13E)-2OH(5S,15S)/10:0); PA(20:4(6E,8Z,11Z,13E)-2OH(5S,15S)/12:0); PA(20:4(6E,8Z,11Z,13E)-2OH(5S,15S)/13:0); PA(20:4(6E,8Z,11Z,13E)-2OH(5S,15S)/14:0); PA(20:4(6E,8Z,11Z,13E)-2OH(5S,15S)/14:1(9Z)); PA(20:4(6E,8Z,11Z,13E)-2OH(5S,15S)/15:0); PA(20:4(6E,8Z,11Z,13E)-2OH(5S,15S)/16:0); PA(20:4(6E,8Z,11Z,13E)-2OH(5S,15S)/16:1(9Z)); PA(20:4(6E,8Z,11Z,13E)-2OH(5S,15S)/17:0); PA(20:4(6E,8Z,11Z,13E)-2OH(5S,15S)/18:0); PA(20:4(6E,8Z,11Z,13E)-2OH(5S,15S)/18:1(11Z)); PA(20:4(6E,8Z,11Z,13E)-2OH(5S,15S)/18:1(9Z)); PA(20:4(6E,8Z,11Z,13E)-2OH(5S,15S)/18:2(9Z,11Z)); PA(20:4(6E,8Z,11Z,13E)-2OH(5S,15S)/18:2(9Z,12Z)); PA(20:4(6E,8Z,11Z,13E)-2OH(5S,15S)/18:3(6Z,9Z,12Z)); PA(20:4(6E,8Z,11Z,13E)-2OH(5S,15S)/18:3(9Z,12Z,15Z)); PA(20:4(6E,8Z,11Z,13E)-2OH(5S,15S)/18:4(6Z,9Z,12Z,15Z)); PA(20:4(6E,8Z,11Z,13E)-2OH(5S,15S)/19:0); PA(20:4(6E,8Z,11Z,13E)-2OH(5S,15S)/19:2(10Z,13Z)); PA(20:4(6E,8Z,11Z,13E)-2OH(5S,15S)/20:0); PA(20:4(6E,8Z,11Z,13E)-2OH(5S,15S)/20:1(11Z)); PA(20:4(6E,8Z,11Z,13E)-2OH(5S,15S)/20:2(11Z,14Z)); PA(20:4(6E,8Z,11Z,13E)-2OH(5S,15S)/20:3(5Z,8Z,11Z)); PA(20:4(6E,8Z,11Z,13E)-2OH(5S,15S)/20:3(8Z,11Z,14Z)); PA(20:4(6E,8Z,11Z,13E)-2OH(5S,15S)/20:4(5Z,8Z,11Z,14Z)); PA(20:4(6E,8Z,11Z,13E)-2OH(5S,15S)/20:4(8Z,11Z,14Z,17Z)); PA(20:4(6E,8Z,11Z,13E)-2OH(5S,15S)/20:5(5Z,8Z,11Z,14Z,17Z)); PA(20:4(6E,8Z,11Z,13E)-2OH(5S,15S)/21:0); PA(20:4(6E,8Z,11Z,13E)-2OH(5S,15S)/22:0); PA(20:4(6E,8Z,11Z,13E)-2OH(5S,15S)/22:1(13Z)); PA(20:4(6E,8Z,11Z,13E)-2OH(5S,15S)/22:2(13Z,16Z)); PA(20:4(6E,8Z,11Z,13E)-2OH(5S,15S)/22:4(7Z,10Z,13Z,16Z)); PA(20:4(6E,8Z,11Z,13E)-2OH(5S,15S)/22:5(4Z,7Z,10Z,13Z,16Z)); PA(20:4(6E,8Z,11Z,13E)-2OH(5S,15S)/22:5(7Z,10Z,13Z,16Z,19Z)); PA(20:4(6E,8Z,11Z,13E)-2OH(5S,15S)/22:6(4Z,7Z,10Z,13Z,16Z,19Z)); PA(20:4(6E,8Z,11Z,13E)-2OH(5S,15S)/24:0); PA(20:4(6E,8Z,11Z,13E)-2OH(5S,15S)/24:1(15Z)); PA(20:4(6E,8Z,11Z,13E)-2OH(5S,15S)/2:0); PA(20:4(6E,8Z,11Z,13E)-2OH(5S,15S)/8:0); PA(20:4(6E,8Z,11Z,13E)-2OH(5S,15S)/a-13:0); PA(20:4(6E,8Z,11Z,13E)-2OH(5S,15S)/a-15:0); PA(20:4(6E,8Z,11Z,13E)-2OH(5S,15S)/a-17:0); PA(20:4(6E,8Z,11Z,13E)-2OH(5S,15S)/a-21:0); PA(20:4(6E,8Z,11Z,13E)-2OH(5S,15S)/a-25:0); PA(20:4(6E,8Z,11Z,13E)-2OH(5S,15S)/i-12:0); PA(20:4(6E,8Z,11Z,13E)-2OH(5S,15S)/i-13:0); PA(20:4(6E,8Z,11Z,13E)-2OH(5S,15S)/i-14:0); PA(20:4(6E,8Z,11Z,13E)-2OH(5S,15S)/i-15:0); PA(20:4(6E,8Z,11Z,13E)-2OH(5S,15S)/i-16:0); PA(20:4(6E,8Z,11Z,13E)-2OH(5S,15S)/i-17:0); PA(20:4(6E,8Z,11Z,13E)-2OH(5S,15S)/i-18:0); PA(20:4(6E,8Z,11Z,13E)-2OH(5S,15S)/i-19:0); PA(20:4(6E,8Z,11Z,13E)-2OH(5S,15S)/i-20:0); PA(20:4(6E,8Z,11Z,13E)-2OH(5S,15S)/i-21:0); PA(20:4(6E,8Z,11Z,13E)-2OH(5S,15S)/i-22:0); PA(20:4(6E,8Z,11Z,13E)-2OH(5S,15S)/i-24:0)

Protein: Phospholipase D2 (gene PLD2, UniProt O14939, HMDBP00080, locus 17p13.1); also called Choline phosphatase 2, PLD 2, PLD1C, Phosphatidylcholine-hydrolyzing phospholipase D2, hPLD2 (part 16 of 22)